Cardiolipin Biosynthesis CL(a-13:0/i-21:0/i-16:0/a-25:0) (SMP0048338, PW049244)

Organism: Homo sapiens
Category: Disease

Description:
Cardiolipin (CL) is an important component of the inner mitochondrial membrane where it constitutes about 20% of the total lipid composition. It is essential for the optimal function of numerous enzymes that are involved in mitochondrial energy metabolism. (Wikipedia) Cardiolipin biosynthesis occurs mainly in the mitochondria, but there also exists an alternative synthesis route for CDP-diacylglycerol that takes place in the endoplasmic reticulum. This second route may supplement this pathway. All membrane-localized enzymes are coloured dark green in the image. First, dihydroxyacetone phosphate (or glycerone phosphate) from glycolysis is used by the cytosolic enzyme glycerol-3-phosphate dehydrogenase [NAD(+)] to synthesize sn-glycerol 3-phosphate. Second, the mitochondrial outer membrane enzyme glycerol-3-phosphate acyltransferase esterifies an acyl-group to the sn-1 position of sn-glycerol 3-phosphate to form 1-acyl-sn-glycerol 3-phosphate (lysophosphatidic acid or LPA). Third, the enzyme 1-acyl-sn-glycerol-3-phosphate acyltransferase converts LPA into phosphatidic acid (PA or 1,2-diacyl-sn-glycerol 3-phosphate) by esterifying an acyl-group to the sn-2 position of the glycerol backbone. PA is then transferred to the inner mitochondrial membrane to continue cardiolipin synthesis. Fourth, magnesium-dependent phosphatidate cytidylyltransferase catalyzes the conversion of PA into CDP-diacylglycerol. Fifth, CDP-diacylglycerol--glycerol-3-phosphate 3-phosphatidyltransferase synthesizes phosphatidylglycerophosphate (PGP). Sixth, phosphatidylglycerophosphatase and protein-tyrosine phosphatase dephosphorylates PGP to form phosphatidylglycerol (PG). Last, cardiolipin synthase catalyzes the synthesis of cardiolipin by transferring a phosphatidyl group from a second CDP-diacylglycerol to PG. It requires a divalent metal cation cofactor. Newly synthesized cardiolipins undergo remodeling, a process carried out by the enzyme tafazzin. A mutated tafazzin gene disrupts this post-synthetic remodeling and causes Barth syndrome (BTHS), an X-linked human disease (PMID: 16973164). BTHS patients seem to lack acyl specificity and consequently, many potential cardiolipin species can exist (PMID: 16226238).

Steps:
1. NADH + Dihydroxyacetone phosphate + Hydrogen Ion => NAD + Glycerol 3-phosphate; catalysed by Glycerol-3-phosphate dehydrogenase [NAD(+)], cytoplasmic (GPD1)
2. Anteisotridecanoyl-CoA + Glycerol 3-phosphate => Coenzyme A + LPA(a-13:0/0:0); catalysed by Glycerol-3-phosphate acyltransferase 1, mitochondrial (GPAM)
3. Isoheneicosanoyl-CoA + LPA(a-13:0/0:0) => Coenzyme A + PA(a-13:0/i-21:0); catalysed by 1-acyl-sn-glycerol-3-phosphate acyltransferase epsilon (AGPAT5)
4. Cytidine triphosphate + PA(a-13:0/i-21:0) => CDP-DG(a-13:0/i-21:0) + Pyrophosphate; catalysed by Phosphatidate cytidylyltransferase 2 (CDS2); EC 2.7.7.41
5. CDP-DG(a-13:0/i-21:0) + Glycerol 3-phosphate => Cytidine monophosphate + PGP(a-13:0/i-21:0); catalysed by CDP-diacylglycerol--glycerol-3-phosphate 3-phosphatidyltransferase, mitochondrial (PGS1); EC 2.7.8.5
6. PGP(a-13:0/i-21:0) + Water => PG(a-13:0/i-21:0) + Phosphate; catalysed by Phosphatidylglycerophosphatase and protein-tyrosine phosphatase 1 (PTPMT1)
7. CDP-DG(i-16:0/a-25:0) + PG(a-13:0/i-21:0) => Cytidine monophosphate + CL(a-13:0/i-21:0/i-16:0/a-25:0); catalysed by Cardiolipin synthase (CRLS1)

Linked pathways:
Glycolysis via Dihydroxyacetone phosphate

Proteins:
Phosphatidate cytidylyltransferase 2 (CDS2, O95674); Cardiolipin synthase (CRLS1, Q9UJA2); CDP-diacylglycerol--glycerol-3-phosphate 3-phosphatidyltransferase, mitochondrial (PGS1, Q32NB8); Glycerol-3-phosphate acyltransferase 1, mitochondrial (GPAM, Q9HCL2); Glycerol-3-phosphate dehydrogenase [NAD(+)], cytoplasmic (GPD1, P21695); Phosphatidylglycerophosphatase and protein-tyrosine phosphatase 1 (PTPMT1, Q8WUK0); 1-acyl-sn-glycerol-3-phosphate acyltransferase epsilon (AGPAT5, Q9NUQ2)

Metabolites:
Anteisotridecanoyl-CoA; CDP-DG(a-13:0/i-21:0); CDP-DG(i-16:0/a-25:0); CL(a-13:0/i-21:0/i-16:0/a-25:0); Coenzyme A; Cytidine monophosphate; Cytidine triphosphate; Dihydroxyacetone phosphate; Glycerol 3-phosphate; Hydrogen Ion; Isoheneicosanoyl-CoA; LPA(a-13:0/0:0); NAD; NADH; PA(a-13:0/i-21:0); PG(a-13:0/i-21:0); PGP(a-13:0/i-21:0); Phosphate; Pyrophosphate; Water

References:
PMID 16678169, PMID 21173190, PMID 22409430, PMID 18238778, PMID 16460752, PMID 24549054, PMID 7772607, PMID 14702039, PMID 17974005